bin3_SPAdes_re-assembly_contigs.fa_assembly.RAST.mdl (vicru93/Community-scale-metabolic-modelling-in-AD): Cysteine and methionine metabolism
Organism: an organism or community that the file does not name
12 reactions and 23 genes.
The model file names no subsystems; reactions are grouped by the subsystem or pathway that their identifiers have in BiGG, VMH, KEGG or MetaCyc, so a group may be only a fragment of its pathway.

reaction | equation | compartment | EC | gene rule | PMID
rxn00647_c0: L-Cysteine:2-oxoglutarate aminotransferase | 2-Oxoglutarate + L-Cysteine <-> L-Glutamate + Mercaptopyruvate | cytosol | 2.6.1.1, 2.6.1.3 | bin3_SPAdes_re-assembly_contigs.fa_assembly.RAST.CDS.196 and bin3_SPAdes_re-assembly_contigs.fa_assembly.RAST.CDS.3364 and bin3_SPAdes_re-assembly_contigs.fa_assembly.RAST.CDS.3364_mRNA | -
rxn01757_c0: L-Cysteate:2-oxoglutarate aminotransferase | 2-Oxoglutarate + L-Cysteate <-> L-Glutamate + 3-Sulfopyruvate | cytosol | 2.6.1.1 | bin3_SPAdes_re-assembly_contigs.fa_assembly.RAST.CDS.196 and bin3_SPAdes_re-assembly_contigs.fa_assembly.RAST.CDS.3364 and bin3_SPAdes_re-assembly_contigs.fa_assembly.RAST.CDS.3364_mRNA | -
rxn00141_c0: S-Adenosyl-L-homocysteine hydrolase | H2O + S-Adenosyl-homocysteine -> Homocysteine + Adenosine | cytosol | 3.3.1.1 | bin3_SPAdes_re-assembly_contigs.fa_assembly.RAST.CDS.1604_mRNA and bin3_SPAdes_re-assembly_contigs.fa_assembly.RAST.CDS.1604 | -
rxn03052_c0: 5-Methyltetrahydropteroyltri-L-glutamate:L-homocysteine S-methyltransferase | Homocysteine + 5-Methyltetrahydropteroyltri-L-glutamate <-> L-Methionine + Tetrahydropteroyltri-L-glutamate | cytosol | 2.1.1.14 | bin3_SPAdes_re-assembly_contigs.fa_assembly.RAST.CDS.1693 and bin3_SPAdes_re-assembly_contigs.fa_assembly.RAST.CDS.1693_mRNA and bin3_SPAdes_re-assembly_contigs.fa_assembly.RAST.CDS.3389 and bin3_SPAdes_re-assembly_contigs.fa_assembly.RAST.CDS.2992 and bin3_SPAdes_re-assembly_contigs.fa_assembly.RAST.CDS.2992_mRNA and bin3_SPAdes_re-assembly_contigs.fa_assembly.RAST.CDS.3389_mRNA | -
rxn00126_c0: ATP:L-methionine S-adenosyltransferase | H2O + ATP + L-Methionine -> Phosphate + PPi + S-Adenosyl-L-methionine + H+ | cytosol | 2.5.1.6 | bin3_SPAdes_re-assembly_contigs.fa_assembly.RAST.CDS.330_mRNA and bin3_SPAdes_re-assembly_contigs.fa_assembly.RAST.CDS.1045_mRNA and bin3_SPAdes_re-assembly_contigs.fa_assembly.RAST.CDS.1045 and bin3_SPAdes_re-assembly_contigs.fa_assembly.RAST.CDS.330 | -
rxn00127_c0: S-adenosyl-L-methionine carboxy-lyase [(5-deoxy-5-adenosyl)(3-aminopropyl)methylsulfonium-forming] | S-Adenosyl-L-methionine + H+ -> CO2 + S-Adenosylmethioninamine | cytosol | 4.1.1.50 | - | -
rxn01406_c0: S-Adenosylmethioninamine:putrescine 3-aminopropyltransferase | S-Adenosylmethioninamine + Putrescine -> H+ + 5-Methylthioadenosine + Spermidine | cytosol | 2.5.1.16 | - | -
rxn01022_c0: S-methyl-5'-thioadenosine:phosphate S-methyl-5-thio-alpha-D-ribosyl-transferase | Phosphate + 5-Methylthioadenosine <-> Adenine + methylthioribose-1-phosphate | cytosol | 2.4.2.28 | bin3_SPAdes_re-assembly_contigs.fa_assembly.RAST.CDS.1099 and bin3_SPAdes_re-assembly_contigs.fa_assembly.RAST.CDS.1099_mRNA | -
rxn03057_c0: 5-Methylthio-5-deoxy-D-ribose-1-phosphate ketol-isomerase | methylthioribose-1-phosphate <-> methylthioribulose-1-phosphate | cytosol | 5.3.1.23 | bin3_SPAdes_re-assembly_contigs.fa_assembly.RAST.CDS.3452 and bin3_SPAdes_re-assembly_contigs.fa_assembly.RAST.CDS.3436 and bin3_SPAdes_re-assembly_contigs.fa_assembly.RAST.CDS.3452_mRNA and bin3_SPAdes_re-assembly_contigs.fa_assembly.RAST.CDS.3436_mRNA | -
rxn00128_c0: S-adenosyl-L-methionine methylthioadenosine-lyase (1-aminocyclopropane-1-carboxylate-forming) | H+ + 5-Methylthioadenosine + 1-Aminocyclopropane-1-carboxylate -> S-Adenosyl-L-methionine | cytosol | 4.4.1.14 | - | -
rxn00456_c0: L-methionine methanethiol-lyase (deaminating;2-oxobutanoate-forming) | H2O + L-Methionine <-> NH3 + 2-Oxobutyrate + MTTL | cytosol | 4.4.1.11 | bin3_SPAdes_re-assembly_contigs.fa_assembly.RAST.CDS.4003_mRNA and bin3_SPAdes_re-assembly_contigs.fa_assembly.RAST.CDS.4003 | -
rxn02229_c0: 3-Mercaptopyruvate:cyanide sulfurtransferase | Pyruvate + H2S2O3 -> Sulfite + Mercaptopyruvate | cytosol | 2.8.1.2 | - | -